A KEGG organism pathway
Organism: Saccharomyces paradoxus (Eukaryotes > Fungi > Ascomycetes > Saccharomycetes)
Projected from a reference pathway through KEGG orthologs, so not all of it need apply to this organism.

Reaction sequence 1
1) ADP => dADP. dADP + Thioredoxin disulfide + H2O <=> Thioredoxin + ADP (R02017, EC 1.17.4.1). Catalysed by ribonucleoside-diphosphate reductase subunit M1: SPAR_E01450, SPAR_I00980; ribonucleoside-diphosphate reductase subunit M2: SPAR_G03940, SPAR_J01710.
2) dADP <=> dATP. ATP + dADP <=> ADP + dATP (R01137, EC 2.7.4.6). Catalysed by nucleoside-diphosphate kinase: SPAR_K01440.
3) New starting compound: GDP => dGDP. dGDP + Thioredoxin disulfide + H2O <=> GDP + Thioredoxin (R02019, EC 1.17.4.1). Catalysed by ribonucleoside-diphosphate reductase subunit M1: SPAR_E01450, SPAR_I00980; ribonucleoside-diphosphate reductase subunit M2: SPAR_G03940, SPAR_J01710.
4) dGDP <=> dGTP. ATP + dGDP <=> ADP + dGTP (R01857, EC 2.7.4.6). Catalysed by nucleoside-diphosphate kinase: SPAR_K01440.
5) New starting compound: CDP => dCDP. dCDP + Thioredoxin disulfide + H2O <=> Thioredoxin + CDP (R02024, EC 1.17.4.1). Catalysed by ribonucleoside-diphosphate reductase subunit M1: SPAR_E01450, SPAR_I00980; ribonucleoside-diphosphate reductase subunit M2: SPAR_G03940, SPAR_J01710.
6) dCDP <=> dCTP. ATP + dCDP <=> ADP + dCTP (R02326, EC 2.7.4.6). Catalysed by nucleoside-diphosphate kinase: SPAR_K01440.
7) New starting compound: UDP <=> dUDP. dUDP + Thioredoxin disulfide + H2O <=> Thioredoxin + UDP (R02018, EC 1.17.4.1). Catalysed by ribonucleoside-diphosphate reductase subunit M1: SPAR_E01450, SPAR_I00980; ribonucleoside-diphosphate reductase subunit M2: SPAR_G03940, SPAR_J01710.
8) dUDP <=> dUTP. ATP + dUDP <=> ADP + dUTP (R02331, EC 2.7.4.6). Catalysed by nucleoside-diphosphate kinase: SPAR_K01440.

Reaction sequence 2
1) UDP <=> dUDP. Reaction R02018 (SPAR_E01450, SPAR_I00980, SPAR_G03940, SPAR_J01710), as in step 7 of reaction sequence 1.
2) dUDP <=> dUTP. Reaction R02331 (SPAR_K01440), as in step 8 of reaction sequence 1.
3) dUTP => dUMP. dUTP + H2O <=> dUMP + Diphosphate (R02100, EC 3.6.1.23). Catalysed by dUTP diphosphatase: SPAR_B03480.
4) dUMP => dTMP. dUMP + 5,10-Methylenetetrahydrofolate <=> Dihydrofolate + dTMP (R02101, EC 2.1.1.45). Catalysed by thymidylate synthase: SPAR_O02110.
5) dTMP => dTDP. ATP + dTMP <=> ADP + dTDP (R02094, EC 2.7.4.9). Catalysed by dTMP kinase: SPAR_J02390.
6) dTDP <=> dTTP. ATP + dTDP <=> ADP + dTTP (R02093, EC 2.7.4.6). Catalysed by nucleoside-diphosphate kinase: SPAR_K01440.

Reaction sequence 3
1) IMP => N6-(1,2-Dicarboxyethyl)-AMP. GTP + IMP + L-Aspartate <=> GDP + Orthophosphate + N6-(1,2-Dicarboxyethyl)-AMP (R01135, EC 6.3.4.4). Catalysed by adenylosuccinate synthase: SPAR_N01050.
2) N6-(1,2-Dicarboxyethyl)-AMP => AMP. N6-(1,2-Dicarboxyethyl)-AMP <=> Fumarate + AMP (R01083, EC 4.3.2.2). Catalysed by adenylosuccinate lyase: SPAR_L03700.
3) AMP <=> ADP. ATP + AMP <=> 2 ADP (R00127, EC 2.7.4.3). Catalysed by adenylate kinase: SPAR_D04250; adenylate kinase: SPAR_D00760. Alternatively: Nucleoside triphosphate + AMP <=> NDP + ADP (R00333, EC 2.7.4.10). Catalysed by nucleoside-triphosphate--adenylate kinase: SPAR_E02440.
4) ADP <=> ATP. ATP + NDP <=> ADP + Nucleoside triphosphate (R00331, EC 2.7.4.6). Catalysed by nucleoside-diphosphate kinase: SPAR_K01440.

Reaction sequence 4
1) IMP => Xanthosine 5'-phosphate. IMP + NAD+ + H2O <=> Xanthosine 5'-phosphate + NADH + H+ (R01130, EC 1.1.1.205). Catalysed by IMP dehydrogenase: SPAR_A00010, SPAR_A00850, SPAR_B00020, SPAR_D00010, SPAR_E00010, SPAR_F01180, SPAR_H02570, SPAR_J03350, SPAR_K00010, SPAR_L04360, SPAR_L04630, SPAR_M00010, SPAR_M00770, SPAR_M04460.
2) Xanthosine 5'-phosphate => GMP. ATP + Xanthosine 5'-phosphate + Ammonia <=> AMP + Diphosphate + GMP (R01230, EC 6.3.5.2). Catalysed by GMP synthase (glutamine-hydrolysing): SPAR_M03330. Alternatively: ATP + Xanthosine 5'-phosphate + L-Glutamine + H2O <=> AMP + Diphosphate + GMP + L-Glutamate (R01231, EC 6.3.5.2). Catalysed by GMP synthase (glutamine-hydrolysing): SPAR_M03330.
3) GMP <=> GDP. ATP + GMP <=> ADP + GDP (R00332, EC 2.7.4.8). Catalysed by guanylate kinase: SPAR_D06350.
4) GDP <=> GTP. ATP + GDP <=> ADP + GTP (R00330, EC 2.7.4.6). Catalysed by nucleoside-diphosphate kinase: SPAR_K01440.

Reaction sequence 5
1) UMP <=> UDP. ATP + UMP <=> ADP + UDP (R00158, EC 2.7.4.14). Catalysed by UMP-CMP kinase: SPAR_K01840.
2) UDP <=> UTP. ATP + UDP <=> ADP + UTP (R00156, EC 2.7.4.6). Catalysed by nucleoside-diphosphate kinase: SPAR_K01440.
3) UTP => CTP. ATP + UTP + Ammonia <=> ADP + Orthophosphate + CTP (R00571, EC 6.3.4.2). Catalysed by CTP synthase: SPAR_B00660, SPAR_J02820. Alternatively: ATP + UTP + L-Glutamine + H2O <=> ADP + Orthophosphate + CTP + L-Glutamate (R00573, EC 6.3.4.2). Catalysed by CTP synthase: SPAR_B00660, SPAR_J02820.
4) CTP <=> CDP. ATP + CDP <=> ADP + CTP (R00570, EC 2.7.4.6). Catalysed by nucleoside-diphosphate kinase: SPAR_K01440.

Reaction sequence 6 (genes listed for only part of it)
1) GMP => Guanosine. Reaction R01227. No gene is listed for this step.
2) Guanosine <=> Guanine. Guanosine + Orthophosphate <=> Guanine + alpha-D-Ribose 1-phosphate (R02147, EC 2.4.2.1). Catalysed by purine-nucleoside phosphorylase: SPAR_L02410.
3) Guanine => Xanthine. Guanine + H2O <=> Xanthine + Ammonia (R01676, EC 3.5.4.3). Catalysed by guanine deaminase: SPAR_D00110.
4) Xanthine => Urate. Reaction R02103 or R02107. No gene is listed for this step.

Further reactions
* AMP => IMP. AMP + H2O <=> IMP + Ammonia (R00181, EC 3.5.4.6). Catalysed by AMP deaminase: SPAR_M00940.
* IMP => Inosine. IMP + H2O <=> Inosine + Orthophosphate (R01126, EC 3.1.3.99, 3.1.3.-). Catalysed by IMP and pyridine-specific 5'-nucleotidase: SPAR_O02840.
* Inosine <=> Hypoxanthine. Inosine + Orthophosphate <=> Hypoxanthine + alpha-D-Ribose 1-phosphate (R01863, EC 2.4.2.1). Catalysed by purine-nucleoside phosphorylase: SPAR_L02410.
* ADP => AMP. ADP + H2O <=> AMP + Orthophosphate (R00122, EC 3.6.1.5). Catalysed by Golgi apyrase: SPAR_E00740.
* Adenine <=> AMP. AMP + Diphosphate <=> Adenine + 5-Phospho-alpha-D-ribose 1-diphosphate (R00190, EC 2.4.2.7). Catalysed by adenine phosphoribosyltransferase: SPAR_D06240, SPAR_M01050.
* Adenine => Hypoxanthine. Adenine + H2O <=> Hypoxanthine + Ammonia (R01244, EC 3.5.4.2). Catalysed by adenine deaminase: SPAR_N01740.
* Hypoxanthine => IMP. IMP + Diphosphate <=> Hypoxanthine + 5-Phospho-alpha-D-ribose 1-diphosphate (R01132, EC 2.4.2.8). Catalysed by hypoxanthine phosphoribosyltransferase: SPAR_D05880.
* GDP => GMP. GDP + H2O <=> GMP + Orthophosphate (R00328, EC 3.6.1.5). Catalysed by Golgi apyrase: SPAR_E00740.
* dGMP => Deoxyguanosine. dGMP + H2O <=> Deoxyguanosine + Orthophosphate (R01968, EC 3.1.3.89). Catalysed by 5'-deoxynucleotidase: SPAR_B03380, SPAR_G01440.
* Deoxyguanosine <=> Guanine. Deoxyguanosine + Orthophosphate <=> Guanine + 2-Deoxy-D-ribose 1-phosphate (R01969, EC 2.4.2.1). Catalysed by purine-nucleoside phosphorylase: SPAR_L02410.
* Guanine => GMP. GMP + Diphosphate <=> Guanine + 5-Phospho-alpha-D-ribose 1-diphosphate (R01229, EC 2.4.2.8). Catalysed by hypoxanthine phosphoribosyltransferase: SPAR_D05880.
* dGMP <=> dGDP. ATP + dGMP <=> ADP + dGDP (R02090, EC 2.7.4.8). Catalysed by guanylate kinase: SPAR_D06350.
* CDP => CMP. CDP + H2O <=> CMP + Orthophosphate (R00514, EC 3.6.1.5). Catalysed by Golgi apyrase: SPAR_E00740.
* Cytosine => Uracil. Cytosine + H2O <=> Uracil + Ammonia (R00974, EC 3.5.4.1). Catalysed by cytosine/creatinine deaminase: SPAR_P03190.
* Uracil => UMP. UMP + Diphosphate <=> Uracil + 5-Phospho-alpha-D-ribose 1-diphosphate (R00966, EC 2.4.2.9). Catalysed by uracil phosphoribosyltransferase: SPAR_H01690.
* Uridine => UMP. ATP + Uridine <=> ADP + UMP (R00964, EC 2.7.1.48). Catalysed by uridine kinase: SPAR_D02410, SPAR_N03140.
* Uridine => UMP. GTP + Uridine <=> GDP + UMP (R00968, EC 2.7.1.48). Catalysed by uridine kinase: SPAR_D02410, SPAR_N03140.
* Uridine => Uracil. Uridine + H2O <=> Uracil + D-Ribose (R01080, EC 3.2.2.3). Catalysed by uridine nucleosidase: SPAR_D05890.
* Cytidine => CMP. ATP + Cytidine <=> ADP + CMP (R00513, EC 2.7.1.48). Catalysed by uridine kinase: SPAR_D02410, SPAR_N03140.
* CMP <=> CDP. ATP + CMP <=> ADP + CDP (R00512, EC 2.7.4.14). Catalysed by UMP-CMP kinase: SPAR_K01840.
* Cytidine => CMP. GTP + Cytidine <=> GDP + CMP (R00517, EC 2.7.1.48). Catalysed by uridine kinase: SPAR_D02410, SPAR_N03140.
* Cytidine => Uridine. Cytidine + H2O <=> Uridine + Ammonia (R01878, EC 3.5.4.5). Catalysed by cytidine deaminase: SPAR_L02720.
* dCMP => dUMP. dCMP + H2O <=> dUMP + Ammonia (R01663, EC 3.5.4.12). Catalysed by dCMP deaminase: SPAR_H01860.
* dUMP => dUDP. ATP + dUMP <=> ADP + dUDP (R02098, EC 2.7.4.9). Catalysed by dTMP kinase: SPAR_J02390.
* dUMP => Deoxyuridine. dUMP + H2O <=> Deoxyuridine + Orthophosphate (R02102, EC 3.1.3.89). Catalysed by 5'-deoxynucleotidase: SPAR_B03380, SPAR_G01440.
* dCMP => Deoxycytidine. dCMP + H2O <=> Deoxycytidine + Orthophosphate (R01664, EC 3.1.3.89). Catalysed by 5'-deoxynucleotidase: SPAR_B03380, SPAR_G01440.
* dCMP <=> dCDP. ATP + dCMP <=> ADP + dCDP (R01665, EC 2.7.4.14). Catalysed by UMP-CMP kinase: SPAR_K01840.
* Deoxycytidine => Deoxyuridine. Deoxycytidine + H2O <=> Deoxyuridine + Ammonia (R02485, EC 3.5.4.5). Catalysed by cytidine deaminase: SPAR_L02720.
* dTMP => Thymidine. dTMP + H2O <=> Thymidine + Orthophosphate (R01569, EC 3.1.3.89). Catalysed by 5'-deoxynucleotidase: SPAR_B03380, SPAR_G01440.
* dTDP => dTMP. dTDP + H2O <=> dTMP + Orthophosphate (R02092, EC 3.6.1.5). Catalysed by Golgi apyrase: SPAR_E00740.
* dTTP => dTDP. dTTP + H2O <=> dTDP + Orthophosphate (R02095, EC 3.6.1.5). Catalysed by Golgi apyrase: SPAR_E00740.
* dTTP => dTMP. dTTP + H2O <=> dTMP + Diphosphate (R11323, EC 3.6.1.-). Catalysed by nucleoside triphosphate pyrophosphatase: SPAR_O02440.
* Adenosine <=> AMP. ATP + Adenosine <=> ADP + AMP (R00185, EC 2.7.1.20). Catalysed by adenosine kinase: SPAR_J02840.
* Adenosine <=> Adenine. Adenosine + Orthophosphate <=> Adenine + alpha-D-Ribose 1-phosphate (R01561, EC 2.4.2.1). Catalysed by purine-nucleoside phosphorylase: SPAR_L02410.
* Xanthine => Xanthosine 5'-phosphate. Xanthosine 5'-phosphate + Diphosphate <=> Xanthine + 5-Phospho-alpha-D-ribose 1-diphosphate (R02142, EC 2.4.2.8). Catalysed by hypoxanthine phosphoribosyltransferase: SPAR_D05880.
* Xanthosine <=> Xanthine. Xanthosine + Orthophosphate <=> Xanthine + alpha-D-Ribose 1-phosphate (R02297, EC 2.4.2.1). Catalysed by purine-nucleoside phosphorylase: SPAR_L02410.
* ATP => ADP. ATP + H2O <=> ADP + Orthophosphate (R00086, EC 3.6.1.5). Catalysed by Golgi apyrase: SPAR_E00740.
* GTP => GDP. GTP + H2O <=> GDP + Orthophosphate (R00335, EC 3.6.1.5). Catalysed by Golgi apyrase: SPAR_E00740.
* UTP => UDP. UTP + H2O <=> UDP + Orthophosphate (R00159, EC 3.6.1.5). Catalysed by Golgi apyrase: SPAR_E00740.
* UTP => UMP. UTP + H2O <=> UMP + Diphosphate (R00662, EC 3.6.1.-). Catalysed by nucleoside triphosphate pyrophosphatase: SPAR_O02440.
* CTP => CMP. CTP + H2O <=> CMP + Diphosphate (R00515, EC 3.6.1.-). Catalysed by nucleoside triphosphate pyrophosphatase: SPAR_O02440.
* CTP => CDP. CTP + H2O <=> CDP + Orthophosphate (R00569, EC 3.6.1.5). Catalysed by Golgi apyrase: SPAR_E00740.
* XTP => Xanthosine 5'-phosphate. XTP + H2O <=> Xanthosine 5'-phosphate + Diphosphate (R02720, EC 3.6.1.66). Catalysed by XTP/dITP diphosphohydrolase: SPAR_J02510.
* dIDP <=> dITP. ATP + dIDP <=> ADP + dITP (R03530, EC 2.7.4.6). Catalysed by nucleoside-diphosphate kinase: SPAR_K01440.
* dITP => 2'-Deoxyinosine 5'-phosphate. dITP + H2O <=> 2'-Deoxyinosine 5'-phosphate + Diphosphate (R03531, EC 3.6.1.66). Catalysed by XTP/dITP diphosphohydrolase: SPAR_J02510.
* 2'-Deoxyinosine 5'-phosphate => Deoxyinosine. 2'-Deoxyinosine 5'-phosphate + H2O <=> Deoxyinosine + Orthophosphate (R12958, EC 3.1.3.89). Catalysed by 5'-deoxynucleotidase: SPAR_B03380, SPAR_G01440.
* Deoxyinosine <=> Hypoxanthine. Deoxyinosine + Orthophosphate <=> Hypoxanthine + 2-Deoxy-D-ribose 1-phosphate (R02748, EC 2.4.2.1). Catalysed by purine-nucleoside phosphorylase: SPAR_L02410.
* ITP => IDP. ITP + H2O <=> IDP + Orthophosphate (R00719, EC 3.6.1.5). Catalysed by Golgi apyrase: SPAR_E00740.
* IDP <=> ITP. ATP + IDP <=> ADP + ITP (R00722, EC 2.7.4.6). Catalysed by nucleoside-diphosphate kinase: SPAR_K01440.
* IDP => IMP. IDP + H2O <=> IMP + Orthophosphate (R00961, EC 3.6.1.5). Catalysed by Golgi apyrase: SPAR_E00740.
* dAMP <=> dADP. ATP + dAMP <=> ADP + dADP (R01547, EC 2.7.4.3). Catalysed by adenylate kinase: SPAR_D04250; adenylate kinase: SPAR_D00760.
* dAMP => Deoxyadenosine. dAMP + H2O <=> Deoxyadenosine + Orthophosphate (R02088, EC 3.1.3.89). Catalysed by 5'-deoxynucleotidase: SPAR_B03380, SPAR_G01440.
* Deoxyadenosine <=> Adenine. Deoxyadenosine + Orthophosphate <=> Adenine + 2-Deoxy-D-ribose 1-phosphate (R02557, EC 2.4.2.1). Catalysed by purine-nucleoside phosphorylase: SPAR_L02410.

The pathway described above: Nucleotide metabolism - Saccharomyces paradoxus
KEGG pathway spao01232
Class: Pathway map

Modules complete in this genome
* Adenine ribonucleotide biosynthesis, IMP => ADP,ATP (M00049)
* Guanine ribonucleotide biosynthesis, IMP => GDP,GTP (M00050)
* Pyrimidine ribonucleotide biosynthesis, UMP => UDP/UTP,CDP/CTP (M00052)
* Deoxyribonucleotide biosynthesis, ADP/GDP/CDP/UDP => dATP/dGTP/dCTP/dUTP (M00053)
* Pyrimidine deoxyribonucleotide biosynthesis, UDP => dTTP (M00938)
